# De Novo Triacylglycerol Biosynthesis TG(18:3(6Z,9Z,12Z)/18:3(6Z,9Z,12Z)/24:0) (SMP0090902, PW091922)

Organism: Rattus norvegicus
Category: Metabolic

## Summary
A triglyceride (TG, triacylglycerol, TAG, or triacylglyceride) is an ester derived from glycerol and three fatty acids. Triglycerides are the main constituents of body fat in humans and other animals, as well as vegetable fat. They are also present in the blood to enable the bidirectional transference of adipose fat and blood glucose from the liver, and are a major component of human skin oils (Wikipedia). De novo biosynthesis of triglycerides is also known as the phosphatidic acid pathway, and it is mainly associated with the liver and adipose tissue. All membrane-localized enzymes are coloured dark green in the image. First, dihydroxyacetone phosphate (or glycerone phosphate) from glycolysis is used by the cytosolic enzyme glycerol-3-phosphate dehydrogenase [NAD(+)] to synthesize sn-glycerol 3-phosphate. Second, the mitochondrial outer membrane enzyme glycerol-3-phosphate acyltransferase esterifies an acyl-group to the sn-1 position of sn-glycerol 3-phosphate to form 1-acyl-sn-glycerol 3-phosphate (lysophosphatidic acid or LPA). The next three steps are localized to the endoplasmic reticulum membrane. The enzyme 1-acyl-sn-glycerol-3-phosphate acyltransferase converts LPA into phosphatidic acid (1,2-diacyl-sn-glycerol 3-phosphate) by esterifying an acyl-group to the sn-2 position of the glycerol backbone. Next, magnesium-dependent phosphatidate phosphatase catalyzes the conversion of phosphatidic acid into diacylglycerol. Last, the enzyme diacylglycerol O-acyltransferase synthesizes triacylglycerol from diacylglycerol and a fatty acyl-CoA.

## Proteins
Glycerol-3-phosphate dehydrogenase [NAD(+)] (Gpd1l, D3ZAP9); Glycerol-3-phosphate acyltransferase 2, mitochondrial (Gpat2, D3ZI76); 1-acylglycerol-3-phosphate O-acyltransferase 1; Lipin 2; Diacylglycerol O-acyltransferase 1 (Dgat1, Q9ERM3)

## Metabolites
Coenzyme A; DG(18:3(6Z,9Z,12Z)/18:3(6Z,9Z,12Z)/0:0); Dihydroxyacetone phosphate; Glycerol 3-phosphate; Hydrogen Ion; LPA(18:3(6Z,9Z,12Z)/0:0); NAD; NADH; PA(18:3(6Z,9Z,12Z)/18:3(6Z,9Z,12Z)); Phosphate; TG(18:3(6Z,9Z,12Z)/18:3(6Z,9Z,12Z)/24:0); Tetracosanoyl-CoA; Water; gamma-Linolenoyl-CoA

## Reactions and transport
1. NADH + Dihydroxyacetone phosphate + Hydrogen Ion => NAD + Glycerol 3-phosphate; catalysed by Glycerol-3-phosphate dehydrogenase [NAD(+)], cytoplasmic (Gpd1l)
2. gamma-Linolenoyl-CoA + Glycerol 3-phosphate => Coenzyme A + LPA(18:3(6Z,9Z,12Z)/0:0); catalysed by Glycerol-3-phosphate acyltransferase 2, mitochondrial (Gpat2)
3. Transport: LPA(18:3(6Z,9Z,12Z)/0:0) [Mitochondrial Outer Membrane] => LPA(18:3(6Z,9Z,12Z)/0:0) [Endoplasmic Reticulum Membrane]
4. LPA(18:3(6Z,9Z,12Z)/0:0) + gamma-Linolenoyl-CoA => Coenzyme A + PA(18:3(6Z,9Z,12Z)/18:3(6Z,9Z,12Z)); catalysed by 1-acylglycerol-3-phosphate O-acyltransferase 1
5. Water + PA(18:3(6Z,9Z,12Z)/18:3(6Z,9Z,12Z)) => DG(18:3(6Z,9Z,12Z)/18:3(6Z,9Z,12Z)/0:0) + Phosphate; catalysed by Lipin 2
6. Tetracosanoyl-CoA + DG(18:3(6Z,9Z,12Z)/18:3(6Z,9Z,12Z)/0:0) => Coenzyme A + TG(18:3(6Z,9Z,12Z)/18:3(6Z,9Z,12Z)/24:0); catalysed by Diacylglycerol O-acyltransferase (Dgat1)

## Linked pathways
Glycolysis via Dihydroxyacetone phosphate